One subsystem of 1798.4 (emmamglass/ProbioticsAndWomensHealth), a genome-scale metabolic model of Mycobacterium triviale: 8 reactions and 12 genes.
The model file names no subsystems; reactions are grouped by the subsystem or pathway that their identifiers have in BiGG, VMH, KEGG or MetaCyc, so a group may be only a fragment of its pathway.
Gene identifiers with a prefix, such as mkr:MKOR_30860, appear to be sequence matches in KEGG and can belong to other species.

1. 1D-myo-inositol-3-phosphate lyase (isomerizing), EC 5.5.1.4
   6-O-phosphonato-alpha-D-glucopyranose → Inositol 3-phosphate  (cytosol)
   Genes: mkr:MKOR_30860

2. Myo-Inositol-1(Or 4)-Monophosphatase, EC 3.1.3.25
   H2O + Inositol 3-phosphate → Phosphate + L-Inositol  (cytosol)
   Genes: mxe:MYXE_31190 or pru:PRU_1146 or mjd:JDM601_2142

3. Dttp:Alpha-D-Glucose-1-Phosphate Thymidylyltransferase, EC 2.7.7.24
   Glucose-1-phosphate + TTP ⇌ dTDPglucose + PPi  (cytosol)
   Genes: xyl:ET495_09035 or mkr:MKOR_27680

4. Dtdp-Glucose 4,6-Dehydratase, EC 4.2.1.46
   dTDPglucose → dTDP-4-oxo-6-deoxy-D-glucose + H2O  (cytosol)
   Genes: mnv:MNVI_32370 or mkr:MKOR_22230

5. dTDP-4-dehydro-6-deoxy-D-glucose 3,5-epimerase, EC 5.1.3.13
   dTDP-4-oxo-6-deoxy-D-glucose ⇌ dTDP-4-oxo-L-rhamnose  (cytosol)
   Genes: mkr:MKOR_22240

6. Dtdp-4-Dehydrorhamnose Reductase, EC 1.1.1.133
   NADPH + H+ + dTDP-4-oxo-L-rhamnose ⇌ dTDP-rhamnose + NADP  (cytosol)
   Genes: mxe:MYXE_37140

7. Hexokinase, EC 2.7.1.1, 2.7.1.2
   D-Glucose + ATP ⇌ D-glucose-6-phosphate + ADP + H+  (cytosol)
   Genes: thep:DYI95_002285

8. ATP:streptomycin 6-phosphotransferase, EC 2.7.1.72
   Streptomycin + ATP ⇌ Streptomycin 6-phosphate + ADP + H+  (cytosol)
   Genes: fre:Franean1_3590

Genes: mkr:MKOR_30860, mxe:MYXE_31190, pru:PRU_1146, mjd:JDM601_2142, xyl:ET495_09035, mkr:MKOR_27680, thep:DYI95_002285, fre:Franean1_3590, mnv:MNVI_32370, mkr:MKOR_22230, mkr:MKOR_22240, mxe:MYXE_37140

Subsystem: Streptomycin biosynthesis